One subsystem of bin_143 (David-Lee86/min-com-choc), a genome-scale metabolic model of an organism or community that the file does not name: 8 reactions and 7 genes.

reaction | equation | compartment | EC | gene rule | PMID
PEP carboxylase | phosphoenolpyruvate + hydrogencarbonate -> phosphate + oxaloacetate | cytosol | - | (bin_143_contig9_63432_65291_+) or (bin_143_contig9_62493_63023_+) or (bin_143_contig9_63041_63595_+) | -
Citrate oxaloacetate-lyase ((pro-3S)-CH2COO- -> acetyl-CoA) | acetyl-CoA + H2O + oxaloacetate -> citrate + CoA + H+ | cytosol | - | bin_143_contig2_181257_182624_+ | -
citrate hydro-lyase | citrate <-> cis-aconitate + H2O | cytosol | - | - | -
cis-aconitate hydratase | cis-aconitate + H2O <-> D-threo-isocitrate | cytosol | - | - | -
IDH (ambiguous) | D-threo-isocitrate + NADP+ <-> 2-oxoglutarate + CO2 + NADPH | cytosol | - | - | -
Malate dehydrogenase (ubiquinone 8 as acceptor) | an electron-transfer quinone + (S)-malate <-> an electron-transfer quinol + oxaloacetate | cytosol | - | (bin_143_contig2_88664_89776_-) or (bin_143_contig2_89743_90372_-) | -
RXN-14971 | an electron-transfer quinone + succinate <-> an electron-transfer quinol + fumarate | cytosol | - | - | -
(S)-Malate hydro-lyase | (S)-malate <-> fumarate + H2O | cytosol | - | bin_143_contig7_16047_17408_- | -

Genes: bin_143_contig2_181257_182624_+, bin_143_contig9_63432_65291_+, bin_143_contig9_62493_63023_+, bin_143_contig9_63041_63595_+, bin_143_contig2_88664_89776_-, bin_143_contig2_89743_90372_-, bin_143_contig7_16047_17408_-

Subsystem: partial TCA cycle (obligate autotrophs)